# O-Antigen nucleotide sugar biosynthesis - Methanosphaera sp. BMS
KEGG pathway metb00541
Organism: Methanosphaera sp. BMS (Prokaryotes > Archaea > Methanobacteriota > Methanosphaera)
Derived from the reference map by orthology, which does not show that the pathway is active here.
Only part of this genome's gene assignments is listed here.
Class: Metabolism > Glycan biosynthesis and metabolism

[dTDP-L-Rha biosynthesis, Glc-1P => dTDP-L-Rha (module M00793, complete in this genome)]
1) D-Glucose 1-phosphate => dTDP-glucose. dTTP + D-Glucose 1-phosphate <=> Diphosphate + dTDP-glucose (R02328, EC 2.7.7.24). Catalysed by glucose-1-phosphate thymidylyltransferase: AW729_10300; UDP-N-acetylglucosamine diphosphorylase / glucose-1-phosphate thymidylyltransferase / UDP-N-acetylgalactosamine diphosphorylase / glucosamine-1-phosphate N-acetyltransferase / galactosamine-1-phosphate N-acetyltransferase: AW729_09130.
2) dTDP-glucose => dTDP-4-oxo-6-deoxy-D-glucose. dTDP-glucose <=> dTDP-4-oxo-6-deoxy-D-glucose + H2O (R06513, EC 4.2.1.46). Catalysed by dTDP-glucose 4,6-dehydratase: AW729_00065, AW729_10220.
3) dTDP-4-oxo-6-deoxy-D-glucose <=> dTDP-4-dehydro-beta-L-rhamnose (R06514, EC 5.1.3.13). Catalysed by dTDP-4-dehydrorhamnose 3,5-epimerase: AW729_04015.
4) dTDP-4-dehydro-beta-L-rhamnose => dTDP-L-rhamnose. dTDP-L-rhamnose + NADP+ <=> dTDP-4-dehydro-beta-L-rhamnose + NADPH + H+ (R02777, EC 1.1.1.133). Catalysed by dTDP-4-dehydrorhamnose reductase: AW729_10200.

[UDP-GalNAcA biosynthesis, UDP-GlcNAc => UDP-GalNAcA (module M01036, complete in this genome)]
1) UDP-N-acetyl-alpha-D-glucosamine => UDP-N-acetyl-2-amino-2-deoxy-D-glucuronate. UDP-N-acetyl-alpha-D-glucosamine + 2 NAD+ + H2O <=> UDP-N-acetyl-2-amino-2-deoxy-D-glucuronate + 2 NADH + 2 H+ (R00421, EC 1.1.1.136). Catalysed by UDP-N-acetyl-D-glucosamine/UDP-N-acetyl-D-galactosamine dehydrogenase: AW729_01890.
2) UDP-N-acetyl-2-amino-2-deoxy-D-glucuronate <=> UDP-N-acetyl-D-galactosaminuronic acid (R08706, EC 5.1.3.45). Catalysed by UDP-N-acetylglucosamine/UDP-N-acetyl-alpha-D-glucosaminouronate 4-epimerase: AW729_06895.
3) From the substrate of step 1: UDP-N-acetyl-alpha-D-glucosamine <=> UDP-N-acetyl-D-galactosamine (R00418, EC 5.1.3.7). Catalysed by UDP-N-acetylglucosamine/UDP-N-acetyl-alpha-D-glucosaminouronate 4-epimerase: AW729_06895.
4) UDP-N-acetyl-D-galactosamine => UDP-N-acetyl-D-galactosaminuronic acid. UDP-N-acetyl-D-galactosamine + 2 NAD+ + H2O <=> UDP-N-acetyl-D-galactosaminuronic acid + 2 NADH + 2 H+ (R06894, EC 1.1.1.-). Catalysed by UDP-N-acetyl-D-glucosamine/UDP-N-acetyl-D-galactosamine dehydrogenase: AW729_01890.

[GDP-D-Rha biosynthesis, GDP-Man => GDP-D-Rha (module M01018, complete in this genome)]
1) GDP-mannose => GDP-4-dehydro-6-deoxy-D-mannose. GDP-mannose <=> GDP-4-dehydro-6-deoxy-D-mannose + H2O (R00888, EC 4.2.1.47). Catalysed by GDPmannose 4,6-dehydratase: AW729_04020.
2) GDP-4-dehydro-6-deoxy-D-mannose => GDP-6-deoxy-D-mannose. GDP-6-deoxy-D-mannose + NAD+ <=> GDP-4-dehydro-6-deoxy-D-mannose + NADH + H+ (R03397, EC 1.1.1.281). Catalysed by GDP-4-dehydro-6-deoxy-D-mannose reductase: AW729_04020. Alternatively: GDP-6-deoxy-D-mannose + NADP+ <=> GDP-4-dehydro-6-deoxy-D-mannose + NADPH + H+ (R03399, EC 1.1.1.281). Catalysed by GDP-4-dehydro-6-deoxy-D-mannose reductase: AW729_04020.

[UDP-ManNAcA biosynthesis, UDP-GlcNAc => UDP-ManNAcA (module M01014, complete in this genome)]
1) UDP-N-acetyl-alpha-D-glucosamine <=> UDP-N-acetyl-D-mannosamine (R00420, EC 5.1.3.14). Catalysed by UDP-N-acetylglucosamine 2-epimerase (non-hydrolysing): AW729_05125.
2) UDP-N-acetyl-D-mannosamine => UDP-N-acetyl-D-mannosaminouronate. UDP-N-acetyl-D-mannosamine + 2 NAD+ + H2O <=> UDP-N-acetyl-D-mannosaminouronate + 2 NADH + 2 H+ (R03317, EC 1.1.1.336). Catalysed by UDP-N-acetyl-D-mannosaminuronic acid dehydrogenase: AW729_05130.

[Further reactions]
* UDP-glucose => UDP-glucuronate. UDP-glucose + H2O + 2 NAD+ <=> UDP-glucuronate + 2 NADH + 2 H+ (R00286, EC 1.1.1.22). Catalysed by UDPglucose 6-dehydrogenase: AW729_01025, AW729_06075.
* D-Glucose 1-phosphate <=> UDP-glucose. UTP + D-Glucose 1-phosphate <=> Diphosphate + UDP-glucose (R00289, EC 2.7.7.9). Catalysed by UTP--glucose-1-phosphate uridylyltransferase: AW729_03830, AW729_10305.
* N-Acetyl-alpha-D-glucosamine 1-phosphate => UDP-N-acetyl-alpha-D-glucosamine. UTP + N-Acetyl-alpha-D-glucosamine 1-phosphate <=> Diphosphate + UDP-N-acetyl-alpha-D-glucosamine (R00416, EC 2.7.7.23). Catalysed by UDP-N-acetylglucosamine diphosphorylase / glucose-1-phosphate thymidylyltransferase / UDP-N-acetylgalactosamine diphosphorylase / glucosamine-1-phosphate N-acetyltransferase / galactosamine-1-phosphate N-acetyltransferase: AW729_09130.

[Modules complete in this genome]
* dTDP-L-Rha biosynthesis, Glc-1P => dTDP-L-Rha (M00793)
* UDP-GalNAcA biosynthesis, UDP-GlcNAc => UDP-GalNAcA (M01036)
* UDP-ManNAcA biosynthesis, UDP-GlcNAc => UDP-ManNAcA (M01014)
* GDP-D-Rha biosynthesis, GDP-Man => GDP-D-Rha (M01018)
